Lipid Metabolism in an organism or community that the file does not name
Subsystem of P3_D2 (Mvgnu/glyclact), a genome-scale metabolic model of an organism or community that the file does not name. It holds 6 reactions and 3 genes.
The model file names no subsystems; reactions are grouped by the subsystem or pathway that their identifiers have in BiGG, VMH, KEGG or MetaCyc, so a group may be only a fragment of its pathway.

1. 3-Methyl-2-oxopentanoate:lipoamide oxidoreductase(decarboxylating and acceptor-2-methylpropanoylating) (3M2OPLOXRD), EC 1.2.4.4
   (S)-3-Methyl-2-oxopentanoate + H+ + Lipoamide -> S-(2-Methylbutanoyl)-dihydrolipoamide + CO2  (cytosol)
   Genes: HCFLCFEL_00933 and HCFLCFEL_03563

2. S-2-methylbutanoyl-CoA enzyme N6-dihydrolipoyllysine (BKDC1)
   S-(2-Methylbutanoyl)-dihydrolipoamide + Coenzyme A <-> 2-Methylbutanoyl-CoA + Dihydrolipoamide  (cytosol)
   Genes: HCFLCFEL_03565

3. 2-methylpropanoyl-CoA enzyme N6-dihydrolipoyllysine (AT_MBD2)
   Dihydrolipoamide + Isobutyryl-CoA <-> S-(2-Methylpropanoyl)-dihydrolipoamide + Coenzyme A + H+  (cytosol)

4. BKDC
   S-(2-Methylpropanoyl)-dihydrolipoamide + Coenzyme A + H+ <-> Dihydrolipoamide + Isobutyryl-CoA  (cytosol)
   Genes: HCFLCFEL_03565

5. BKDA2
   3-Methyl-2-oxobutanoate + Lipoamide -> S-(2-Methylpropanoyl)-dihydrolipoamide + CO2  (cytosol)
   Genes: HCFLCFEL_00933 and HCFLCFEL_03563

6. Transport by Glut-5 Transporter into Extracellular Space (GLCRt1)
   D-Glucarate [extracellular space] <-> D-Glucarate [cytosol]